A KEGG organism pathway
Organism: Dokdonia sp. Dokd-P16 (Prokaryotes > Bacteria > Bacteroidota > Dokdonia)
Derived from the reference map by orthology, which does not show that the pathway is active here.

Reaction sequence 1
Step 1: Pimeloyl-[acyl-carrier protein] => 8-Amino-7-oxononanoate. Pimeloyl-[acyl-carrier protein] + L-Alanine <=> 8-Amino-7-oxononanoate + Acyl-carrier protein + CO2 (R10124, EC 2.3.1.47). Catalysed by 8-amino-7-oxononanoate synthase: DCS32_07390.
Step 2: New starting compound: Pimeloyl-CoA => 8-Amino-7-oxononanoate. Pimeloyl-CoA + L-Alanine <=> 8-Amino-7-oxononanoate + CoA + CO2 (R03210, EC 2.3.1.47). Catalysed by 8-amino-7-oxononanoate synthase: DCS32_07390.
Step 3: 8-Amino-7-oxononanoate => 7,8-Diaminononanoate. S-Adenosyl-L-methionine + 8-Amino-7-oxononanoate <=> S-Adenosyl-4-methylthio-2-oxobutanoate + 7,8-Diaminononanoate (R03231, EC 2.6.1.62). Catalysed by adenosylmethionine---8-amino-7-oxononanoate aminotransferase: bioA (DCS32_07405).
Step 4: 7,8-Diaminononanoate => Dethiobiotin. ATP + 7,8-Diaminononanoate + CO2 <=> ADP + Orthophosphate + Dethiobiotin (R03182, EC 6.3.3.3). Catalysed by dethiobiotin synthetase: bioD (DCS32_07400).
Step 5: Dethiobiotin => Biotin. Dethiobiotin + Sulfur donor + 2 S-Adenosyl-L-methionine + 2 e- + 2 H+ <=> Biotin + 2 L-Methionine + 2 5'-Deoxyadenosine (R01078, EC 2.8.1.6). Catalysed by biotin synthase: bioB (DCS32_07420).

Reaction sequence 2 (genes listed for only part of it)
Step 1: Malonyl-[acyl-carrier protein] => Malonyl-[acp] methyl ester. Reaction R09543. No gene is listed for this step.
Step 2: Malonyl-[acp] methyl ester => 3-Ketoglutaryl-[acp] methyl ester. Malonyl-[acp] methyl ester + Malonyl-[acyl-carrier protein] <=> 3-Ketoglutaryl-[acp] methyl ester + CO2 + Acyl-carrier protein (R10115, EC 2.3.1.179). Catalysed by 3-oxoacyl-[acyl-carrier-protein] synthase II: fabF (DCS32_06470), DCS32_14675, DCS32_07415.
Step 3: 3-Ketoglutaryl-[acp] methyl ester => 3-Hydroxyglutaryl-[acp] methyl ester. 3-Ketoglutaryl-[acp] methyl ester + NADPH + H+ <=> 3-Hydroxyglutaryl-[acp] methyl ester + NADP+ (R10116, EC 1.1.1.100). Catalysed by 3-oxoacyl-[acyl-carrier protein] reductase: DCS32_02255, fabG (DCS32_14555), DCS32_13560, DCS32_12440.
Step 4: 3-Hydroxyglutaryl-[acp] methyl ester => Enoylglutaryl-[acp] methyl ester. 3-Hydroxyglutaryl-[acp] methyl ester <=> Enoylglutaryl-[acp] methyl ester + H2O (R10117, EC 4.2.1.59). Catalysed by 3-hydroxyacyl-[acyl-carrier-protein] dehydratase: DCS32_14680.
Step 5: Enoylglutaryl-[acp] methyl ester => Glutaryl-[acp] methyl ester. Enoylglutaryl-[acp] methyl ester + NADPH + H+ <=> Glutaryl-[acp] methyl ester + NADP+ (R10118, EC 1.3.1.10). Catalysed by enoyl-[acyl-carrier protein] reductase I: DCS32_09980.
Step 6: Glutaryl-[acp] methyl ester => 3-Ketopimeloyl-[acp] methyl ester. Glutaryl-[acp] methyl ester + Malonyl-[acyl-carrier protein] <=> 3-Ketopimeloyl-[acp] methyl ester + CO2 + Acyl-carrier protein (R10119, EC 2.3.1.179). Catalysed by 3-oxoacyl-[acyl-carrier-protein] synthase II: fabF, DCS32_14675, DCS32_07415.
Step 7: 3-Ketopimeloyl-[acp] methyl ester => 3-Hydroxypimeloyl-[acp] methyl ester. 3-Ketopimeloyl-[acp] methyl ester + NADPH + H+ <=> 3-Hydroxypimeloyl-[acp] methyl ester + NADP+ (R10120, EC 1.1.1.100). Catalysed by 3-oxoacyl-[acyl-carrier protein] reductase: DCS32_02255, fabG, DCS32_13560, DCS32_12440.
Step 8: 3-Hydroxypimeloyl-[acp] methyl ester => Enoylpimeloyl-[acp] methyl ester. 3-Hydroxypimeloyl-[acp] methyl ester <=> Enoylpimeloyl-[acp] methyl ester + H2O (R10121, EC 4.2.1.59). Catalysed by 3-hydroxyacyl-[acyl-carrier-protein] dehydratase: DCS32_14680.
Step 9: Enoylpimeloyl-[acp] methyl ester => Pimeloyl-[acyl-carrier protein] methyl ester. Enoylpimeloyl-[acp] methyl ester + NADPH + H+ <=> Pimeloyl-[acyl-carrier protein] methyl ester + NADP+ (R10122, EC 1.3.1.10). Catalysed by enoyl-[acyl-carrier protein] reductase I: DCS32_09980.
Step 10: Pimeloyl-[acyl-carrier protein] methyl ester => Pimeloyl-[acyl-carrier protein]. Reaction R09725. No gene is listed for this step.

Further reactions
- 8-Amino-7-(carboxyamino)nonanoate => Dethiobiotin. 8-Amino-7-(carboxyamino)nonanoate + ATP <=> Dethiobiotin + ADP + Orthophosphate (R12934, EC 6.3.3.3). Catalysed by dethiobiotin synthetase: bioD.
- Biotin => Biotinyl-5'-AMP. ATP + Biotin <=> Diphosphate + Biotinyl-5'-AMP (R01074, EC 6.3.4.15). Catalysed by BirA family transcriptional regulator, biotin operon repressor / biotin---[acetyl-CoA-carboxylase] ligase: DCS32_02965.
- Biotinyl-5'-AMP => Holo-[carboxylase]. Biotinyl-5'-AMP + Apo-[carboxylase] <=> AMP + Holo-[carboxylase] (R05145, EC 6.3.4.15). Catalysed by BirA family transcriptional regulator, biotin operon repressor / biotin---[acetyl-CoA-carboxylase] ligase: DCS32_02965.

Name of this pathway: Biotin metabolism - Dokdonia sp. Dokd-P16
KEGG pathway dod00780
Class: Metabolism > Metabolism of cofactors and vitamins

Biotin (vitamin H or vitamin B7) is the essential cofactor of biotin-dependent carboxylases, such as pyruvate carboxylase and acetyl-CoA carboxylase. Mammals cannot synthesize biotin, while in bacteria, fungi, and plants it is synthesized from pimelate thioester through different pathways. In E. coli and many organisms, pimelate thioester is derived from malonyl-ACP. The pathway starts with the methylation to malonyl-ACP methyl ester, followed by the fatty acid chain elongation cycle to form pimeloyl-ACP methyl ester, which is then demethylated to form pimeloyl-ACP. Pimeloyl-ACP is converted to biotin through the final four steps in the biotin bicyclic ring assembly, which are conserved among biotin-producing organisms. In B. subtilis, biotin is derived from pimeloyl-ACP formed by oxidative cleavage of long-chain acyl-ACPs. Some bacteria synthesize biotin from pimeloyl-CoA derived from pimelate. Biotin is covalently attached to biotin-dependent carboxylase by biotin protein ligase, also known as holocarboxylase synthase in mammals, to form an active holocarboxylase. After degradation of the biotinylated carboxylase into biocytin, it is further degraded by biotinidase to release free biotin, which is recycled in holocarboxylase synthesis. Biotin is catabolized by beta-oxidation of the valeric acid side chain or oxidation of sulfur in the heterocyclic ring.

Modules complete in this genome
- Biotin biosynthesis, pimeloyl-ACP/CoA => biotin (M00123)
